Ascorbate and aldarate metabolism in Enterococcus faecalis 62
Subsystem of 936153.3 (emmamglass/PATHGENN), a genome-scale metabolic model of Enterococcus faecalis 62. It holds 4 reactions and 18 genes.
The model file names no subsystems; reactions are grouped by the subsystem or pathway that their identifiers have in BiGG, VMH, KEGG or MetaCyc, so a group may be only a fragment of its pathway.
Gene identifiers with a prefix, such as efl:EF62_0622, appear to be sequence matches in KEGG and can belong to other species.

1. D-Glucuronolactone:NAD+ oxidoreductase (rxn02122_c), EC 1.2.1.3
   Glucurone + 2 H2O + NAD ⇌ D-Glucarate + NADH + 3 H+  (cytosol)
   Genes: efl:EF62_0622

2. rxn07486 (rxn07486_c), EC 2.7.1.69
   L-Ascorbate + Protein N-pros-phosphohistidine ⇌ L-Ascorbate 6-phosphate + Protein histidine  (cytosol)
   Genes: efl:EF62_0951 or ess:ATZ33_10360 or efl:EF62_1578 or dpm:FNV33_02195 or efl:EF62_0051 or edu:LIU_02970 or efl:EF62_0052 or spyh:L897_08345 or vpn:A21D_03954 or bcir:C2I06_15950 or efl:EF62_1577 or efl:EF62_0952 or blh:BaLi_c05120 or efa:EF1128

3. L-ascorbate 6-phosphate lactonase (rxn07492_c), EC 3.1.1.-
   H2O + L-Ascorbate 6-phosphate ⇌ 3-keto-L-gulonate-6-phosphate  (cytosol)
   Genes: pbor:BSF38_01738 or efl:EF62_1576

4. L-Gulono-1,4-lactone lactonohydrolase (rxn32924_c), EC 3.1.1.17, 3.1.1.25
   L-Gulonolactone + H2O ⇌ Gulonate + H+  (cytosol)
   Genes: gim:F1728_26430